One subsystem of EMBL GEMs Cellulosimicrobium cellulans JZ5, a genome-scale metabolic model of Cellulosimicrobium cellulans JZ5: 18 reactions and 28 genes.
The model file names no subsystems; reactions are grouped by the subsystem or pathway that their identifiers have in BiGG, VMH, KEGG or MetaCyc, so a group may be only a fragment of its pathway.

- 4 H+ [cytosol] + 0.5 O2 [periplasm] + 2 Ferrocytochrome c6 [periplasm] => 2 H+ [periplasm] + H2O [periplasm] + 2 Ferricytochrome c6 [periplasm]. Cytochrome c oxidase, synechocystis (2 protons), no gene assigned.
- 2 H+ [cytosol] + 0.5 O2 [cytosol] + Ubiquinol-8 [cytosol] => H2O [cytosol] + Ubiquinone-8 [cytosol] + 2 H+ [extracellular space]. Cytochrome oxidase bd (ubiquinol-8: 2 protons), encoded by WP_069387889.1 and WP_069387890.1 and WP_069387891.1 and WP_083259999.1.
- Ubiquinone-8 [cytosol] + D-Glucose [periplasm] + H2O [periplasm] => Ubiquinol-8 [cytosol] + D-Gluconate [periplasm] + H+ [periplasm]. Glucose dehydrogenase (ubiquinone-8 as acceptor) (periplasm), encoded by WP_083259784.1.
- L-Lactate + Ubiquinone-8 => Pyruvate + Ubiquinol-8 in the cytosol. L-Lactate dehydrogenase (ubiquinone) (EC 1.1.2.3), encoded by WP_069385395.1.
- H2O + Pyruvate + Ubiquinone-8 => Acetate + CO2 + Ubiquinol-8 in the cytosol. Pyruvate oxidase, encoded by WP_069386053.1 or WP_069386514.1.
- L-Lactate + Menaquinone 8 => Menaquinol 8 + Pyruvate in the cytosol. L-Lactate dehydrogenase (menaquinone) (EC 1.1.2.3), encoded by WP_069385395.1.
- H+ + Menaquinone 8 + NADH => Menaquinol 8 + NAD+ in the cytosol. NADH dehydrogenase (menaquinone-8 & 0 protons), encoded by WP_083259686.1 or WP_083259920.1.
- H+ + NADH + Ubiquinone-8 => NAD+ + Ubiquinol-8 in the cytosol. NADH dehydrogenase (ubiquinone-8 ), encoded by WP_083259686.1 or WP_083259920.1.
- 2-Demethylmenaquinone 8 + H+ + NADH => 2-Demethylmenaquinol 8 + NAD+ in the cytosol. NADH dehydrogenase (demethylmenaquinone-8 & 0 protons), encoded by WP_083259686.1 or WP_083259920.1.
- H+ + NADPH + Ubiquinone-8 => NADP+ + Ubiquinol-8 in the cytosol. NADPH Quinone Reductase (Ubiquinone-8), encoded by WP_069387199.1.
- NAD+ + NADPH => NADH + NADP+ in the cytosol. NAD transhydrogenase (EC 1.6.1.3), encoded by WP_069387339.1 and WP_069387340.1.
- 5 H+ + 3 NADH + Nitrite => 2 H2O + 3 NAD+ + Ammonium in the cytosol. Nitrite Reductase (NADH) (EC 1.7.1.4), encoded by WP_069387255.1 and WP_069387538.1 and WP_069387540.1.
- H+ + NADPH + Ubiquinone => NADP+ + Ubiquinol in the cytosol. QRr, encoded by WP_069386979.1.
- NADH [cytosol] + NADP+ [cytosol] + 2 H+ [extracellular space] => 2 H+ [cytosol] + NAD+ [cytosol] + NADPH [cytosol]. NAD(P) transhydrogenase (EC 1.6.1.1), encoded by WP_069387339.1 and WP_069387340.1.
- NADH [cytosol] + NADP+ [cytosol] + 2 H+ [periplasm] => 2 H+ [cytosol] + NAD+ [cytosol] + NADPH [cytosol]. NAD(P) transhydrogenase (periplasm) (EC 1.6.1.1), encoded by WP_069387339.1 and WP_069387340.1.
- H+ + NADPH + Oxidized thioredoxin => NADP+ + Reduced thioredoxin in the cytosol. Thioredoxin reductase (NADPH) (EC 1.8.1.9), encoded by WP_069385537.1 or WP_069386149.1 or WP_069386570.1 or WP_069387876.1.
- 2 H+ [cytosol] + 2 Ferricytochrome c [cytosol] + Ubiquinol [cytosol] => 2 H+ [extracellular space] + 2 Ferrocytochrome c C42H53FeN8O6S2 [cytosol] + Ubiquinone [cytosol]. CYO1a, encoded by WP_069386819.1 and WP_069386821.1 and WP_083259823.1.
- 0.5 O2 + 2 Ferrocytochrome c C42H53FeN8O6S2 => H2O + 2 Ferricytochrome c in the cytosol. CYO1b, encoded by WP_069385998.1 and WP_069387880.1 and WP_069387881.1 and WP_083259821.1.

Subsystem: Oxidative Phosphorylation